Fatty acid oxidation in Helicobacter pylori GAM252Bi
Subsystem of AGORA2 Helicobacter pylori GAM252Bi, a genome-scale metabolic model of Helicobacter pylori GAM252Bi, version 2.01. It holds 9 reactions and 7 genes.
Reactions are grouped by the subsystem they have in other AGORA2 strains.

1. acetyl-CoA C-acyltransferase (butanoyl-CoA) (r) (ACACT2r), EC 2.3.1.16
   Acetyl-CoA + Butanoyl-CoA ⇌ 3-Oxohexanoyl-CoA + CoA  (cytoplasm)
   Genes: HMPREF1413_RS03855 or WP_025448359.1 or HMPREF1413_RS03855

2. acetyl-CoA C-acyltransferase (hexanoyl-CoA) (r) (ACACT3r), EC 2.3.1.16
   Acetyl-CoA + Hexanoyl-CoA (n-C6:0CoA) ⇌ 3-Oxooctanoyl-CoA + CoA  (cytoplasm)
   Genes: HMPREF1413_RS03855

3. acetyl-CoA C-acyltransferase (octanoyl-CoA) (r) (ACACT4r), EC 2.3.1.16
   Acetyl-CoA + Octanoyl-CoA (n-C8:0CoA) ⇌ 3-Oxodecanoyl-CoA + CoA  (cytoplasm)
   Genes: HMPREF1413_RS03855

4. acetyl-CoA C-acyltransferase (decanoyl-CoA) (r) (ACACT5r), EC 2.3.1.16
   Acetyl-CoA + Decanoyl-CoA (n-C10:0CoA) ⇌ 3-Oxododecanoyl-CoA + CoA  (cytoplasm)
   Genes: HMPREF1413_RS03855

5. acetyl-CoA C-acyltransferase (dodecanoyl-CoA) (r) (ACACT6r), EC 2.3.1.16
   Acetyl-CoA + Dodecanoyl-CoA (n-C12:0CoA) ⇌ 3-Oxotetradecanoyl-CoA + CoA  (cytoplasm)
   Genes: HMPREF1413_RS03855

6. acetyl-CoA C-acyltransferase (tetradecanoyl-CoA) (r) (ACACT7r), EC 2.3.1.16
   Acetyl-CoA + Tetradecanoyl-CoA (n-C14:0CoA) ⇌ 3-oxopalmitoyl-CoA(4-) + CoA  (cytoplasm)
   Genes: HMPREF1413_RS03855

7. O-Acylcarnitine acylhydrolase (ACAH)
   H2O + O-Acylcarnitine ⇌ R total + L-Carnitine + H+  (cytoplasm)
   Genes: WP_001949202.1

8. Acetyl Coenzyme A Acp Transacylase (ACOATA), EC 2.3.1.38
   acyl carrier protein + Acetyl-CoA ⇌ Acetyl-ACP + CoA  (cytoplasm)
   Genes: HMPREF1413_RS03625 and HMPREF1413_RS07755

9. Palmitoyl-CoA:retinol O-acyltransferase (PCOAAT)
   O2 + Palmitoyl-CoA (n-C16:0CoA) + All-trans-Retinol → Retinyl Palmitate + CoA + H2O  (cytoplasm)
   Genes: HMPREF1413_RS09185 or WP_025448429.1